Redox Metabolism in an organism or community that the file does not name
Subsystem of SRR9275479.asm1 (Gibbons-Lab/2021_microbiome_course_data), a genome-scale metabolic model of an organism or community that the file does not name. It holds 4 reactions and 2 genes.
The model file names no subsystems; reactions are grouped by the subsystem or pathway that their identifiers have in BiGG, VMH, KEGG or MetaCyc, so a group may be only a fragment of its pathway.

- Carboxymycobactin T (R=8 carbon, final carbon is carboxyl group) [cytosol] + Iron (Fe3+) [extracellular space] -> Iron(III) chelated carboxymycobactin T (R=8 carbon, final carbon is carboxyl group) [cytosol]. CMCBTFL, encoded by k141_35_100.
- Iron(III) chelated carboxymycobactin T (R=8 carbon, final carbon is carboxyl group) -> Carboxymycobactin T (R=8 carbon, final carbon is carboxyl group) + Iron (Fe3+) + H+ in the cytosol. CMCBTFU, encoded by k141_35_100.
- Formyl-CoA(4-) + H2O -> CoA + Formate + H+ in the cytosol. Formyl coa hydrolase (EC 3.1.2.10), encoded by k141_28_218.
- ATP + CoA + Formate <-> AMP + Formyl-CoA(4-) + Diphosphate in the cytosol. FORMCOAL, no gene assigned.